One subsystem of AGORA2 Proteus mirabilis HI4320, a genome-scale metabolic model of Proteus mirabilis HI4320, version 2.01: 3 reactions and 3 genes.
Reactions are grouped by the subsystem they have in other AGORA2 strains.

- Ornithine <=> D-ornithinium(1+) in the cytoplasm. Ornithine racemase, encoded by fadJ [PMI_RS08860] or fadB [PMI_RS17640].
- 2,4-Diaminopentanoate + H2O + NAD+ <=> 2-Amino-4-oxopentanoate + H+ + NADH + Ammonium in the cytoplasm. D-threo-2,4-diaminopentanoate:NAD+ oxidoreductase (deaminating), encoded by PMI_RS00725 [WP_012367487.1].
- 2,4-Diaminopentanoate + H2O + NADP+ <=> 2-Amino-4-oxopentanoate + H+ + NADPH + Ammonium in the cytoplasm. D-threo-2,4-diaminopentanoate:NADP+ oxidoreductase(phosphorylating), encoded by PMI_RS00725 [WP_012367487.1].

Subsystem: D-Arginine and D-ornithine metabolism